Listeria_grayi_DSM_20601 (opencobra/cobratoolbox): Pentose phosphate pathway
Organism: Listeria grayi DSM 20601
21 reactions and 21 genes.

reaction | equation | compartment | EC | gene rule | PMID
Deoxyribokinase | ATP + 2-deoxy-D-ribose → proton + ADP + 2-deoxy-D-ribose 5-phosphate(2-) | cytosol | 2.7.1.15 | 525367.9.peg.37 | -
2-Deoxy-D-ribose-5-phosphate acetaldehyde-lyase | 2-deoxy-D-ribose 5-phosphate(2-) ⇌ acetaldehyde + Glyceraldehyde 3-phosphate | cytosol | - | 525367.9.peg.1421 or 525367.9.peg.2284 | -
2-dehydro-3-deoxy-D-gluconate-6-phosphate | 2-Dehydro-3-deoxy-D-gluconate 6-phosphate ⇌ pyruvate + Glyceraldehyde 3-phosphate | cytosol | - | 525367.9.peg.1303 | -
transaldolase | Glyceraldehyde 3-phosphate + Sedoheptulose 7-phosphate ⇌ D-Erythrose 4-phosphate + D-Fructose 6-phosphate | cytosol | 2.2.1.2 | 525367.9.peg.1898 | -
Sedoheptulose 1,7-bisphosphate D-glyceraldehyde-3-phosphate-lyase | Sedoheptulose 1,7-bisphosphate ⇌ D-Erythrose 4-phosphate + Dihydroxyacetone phosphate | cytosol | 4.1.2, 4.1.2.13 | 525367.9.peg.2161 | -
transketolase | D-Erythrose 4-phosphate + D-xylulose 5-phosphate(2-) ⇌ Glyceraldehyde 3-phosphate + D-Fructose 6-phosphate | cytosol | 2.2.1.1 | 525367.9.peg.214 or (525367.9.peg.2291 and 525367.9.peg.2292) | -
transketolase | alpha-D-Ribose 5-phosphate + D-xylulose 5-phosphate(2-) ⇌ Glyceraldehyde 3-phosphate + Sedoheptulose 7-phosphate | cytosol | 2.2.1.1 | 525367.9.peg.214 or (525367.9.peg.2291 and 525367.9.peg.2292) | -
ATPSedoheptulose 7-phosphate 1-phosphotransferase | ATP + Sedoheptulose 7-phosphate → proton + ADP + Sedoheptulose 1,7-bisphosphate | cytosol | 2.7.1, 2.7.1.11 | 525367.9.peg.315 | -
2-Deoxy-D-ribose 1-phosphate 1,5-phosphomutase Pentose phosphate pathway EC:5.4.2.7 | 2-Deoxy-D-ribose 1-phosphate ⇌ 2-deoxy-D-ribose 5-phosphate(2-) | cytosol | - | 525367.9.peg.1423 | -
beta-D-Glucose-6-phosphateNADP+ 1-oxoreductase | Nicotinamide adenine dinucleotide phosphate + beta-D-glucose 6-phosphate ⇌ proton + Nicotinamide adenine dinucleotide phosphate - reduced + 6-phospho-D-glucono-1,5-lactone | cytosol | 1.1.1.363, 1.1.1.49 | 525367.9.peg.1677 | -
glucose 6-phosphate dehydrogenase | Nicotinamide adenine dinucleotide phosphate + D-Glucose 6-phosphate ⇌ proton + Nicotinamide adenine dinucleotide phosphate - reduced + 6-phospho-D-glucono-1,5-lactone | cytosol | 1.1.1.363, 1.1.1.49 | 525367.9.peg.1677 | -
6-phosphogluconolactonase | Water + 6-phospho-D-glucono-1,5-lactone → proton + 6-Phospho-D-gluconate | cytosol | 3.1.1.31 | 525367.9.peg.1478 | -
phosphogluconate dehydrogenase | Nicotinamide adenine dinucleotide phosphate + 6-Phospho-D-gluconate → Nicotinamide adenine dinucleotide phosphate - reduced + carbon dioxide + D-ribulose 5-phosphate(2-) | cytosol | 1.1.1.351, 1.1.1.44 | 525367.9.peg.529 | -
ribulose 5-phosphate 3-epimerase | D-ribulose 5-phosphate(2-) ⇌ D-xylulose 5-phosphate(2-) | cytosol | 5.1.3.1 | 525367.9.peg.1080 | -
D-Xylulose 5-phosphate D-glyceraldehyde-3-phosphate-lyase | hydrogenphosphate + D-xylulose 5-phosphate(2-) → Water + Acetyl phosphate + Glyceraldehyde 3-phosphate | cytosol | - | 525367.9.peg.1240 | -
ribose-5-phosphate isomerase | alpha-D-Ribose 5-phosphate ⇌ D-ribulose 5-phosphate(2-) | cytosol | 5.3.1.6 | 525367.9.peg.982 | -
gluconokinase | ATP + D-gluconate → proton + ADP + 6-Phospho-D-gluconate | cytosol | 2.7.1.12 | 525367.9.peg.1879 | -
phosphopentomutase | alpha-D-Ribose 1-phosphate ⇌ alpha-D-Ribose 5-phosphate | cytosol | 5.4.2, 5.4.2.2, 5.4.2.7 | 525367.9.peg.1423 | -
phosphoribosylpyrophosphate synthetase | ATP + alpha-D-Ribose 5-phosphate ⇌ proton + AMP + 5-Phospho-alpha-D-ribose 1-diphosphate | cytosol | 2.7.6.1 | 525367.9.peg.1467 or 525367.9.peg.2110 | -
ribokinase | ATP + D-ribose → proton + ADP + alpha-D-Ribose 5-phosphate | cytosol | 2.7.1.15 | 525367.9.peg.37 | -
xylulokinase | ATP + D-xylulose → proton + ADP + D-xylulose 5-phosphate(2-) | cytosol | 2.7.1.17 | 525367.9.peg.1152 | -